One subsystem of AGORA2 Lachnospira nov ERR1203977, a genome-scale metabolic model of Lachnospira nov ERR1203977, version 2.01: 15 reactions and 15 genes.
Reactions are grouped by the subsystem they have in other AGORA2 strains.

1. 2-dehydro-3-deoxy-D-gluconate-6-phosphate, EC 4.1.2.14
   2-Dehydro-3-deoxy-D-gluconate 6-phosphate <-> Glyceraldehyde 3-phosphate + Pyruvate  (cytoplasm)
   Genes: ERR1203977.contigs.RAST.CDS.918 and ERR1203977.contigs.RAST.CDS.918
   MetaNetX MNXR55318

2. 2-Deoxy-D-ribose-5-phosphate acetaldehyde-lyase, EC 4.1.2.4
   2-deoxy-D-ribose 5-phosphate(2-) <-> Acetaldehyde + Glyceraldehyde 3-phosphate  (cytoplasm)
   Genes: ERR1203977.contigs.RAST.CDS.1356
   MetaNetX MNXR50871

3. Transaldolase, EC 2.2.1.2
   Glyceraldehyde 3-phosphate + Sedoheptulose 7-phosphate <-> D-Erythrose 4-phosphate + D-Fructose 6-phosphate  (cytoplasm)
   Genes: ERR1203977.contigs.RAST.CDS.1057
   KEGG R01827; MetaNetX MNXR104715

4. Sedoheptulose 1,7-bisphosphate D-glyceraldehyde-3-phosphate-lyase, EC 4.1.2.13
   Sedoheptulose 1,7-bisphosphate <-> Dihydroxyacetone phosphate + D-Erythrose 4-phosphate  (cytoplasm)
   Genes: ERR1203977.contigs.RAST.CDS.2411
   MetaNetX MNXR2186

5. Transketolase, EC 2.2.1.1
   D-Erythrose 4-phosphate + D-xylulose 5-phosphate(2-) <-> D-Fructose 6-phosphate + Glyceraldehyde 3-phosphate  (cytoplasm)
   Genes: ERR1203977.contigs.RAST.CDS.1156
   KEGG R01830; MetaNetX MNXR104869

6. Transketolase, EC 2.2.1.1
   alpha-D-Ribose 5-phosphate + D-xylulose 5-phosphate(2-) <-> Glyceraldehyde 3-phosphate + Sedoheptulose 7-phosphate  (cytoplasm)
   Genes: ERR1203977.contigs.RAST.CDS.1156
   MetaNetX MNXR104868

7. ATPSedoheptulose 7-phosphate 1-phosphotransferase, EC 2.7.1.11
   ATP + Sedoheptulose 7-phosphate -> ADP + H+ + Sedoheptulose 1,7-bisphosphate  (cytoplasm)
   Genes: ERR1203977.contigs.RAST.CDS.1368 or ERR1203977.contigs.RAST.CDS.2561
   MetaNetX MNXR4174

8. gluconokinase, EC 2.7.1.12
   ATP + D-gluconate -> 6-Phospho-D-gluconate + ADP + H+  (cytoplasm)
   Genes: ERR1203977.contigs.RAST.CDS.1888
   Rhea 19436; KEGG R01737; MetaNetX MNXR100390

9. 6-Phosphogluconolactonase, EC 3.1.1.31
   6-phospho-D-glucono-1,5-lactone + H2O -> 6-Phospho-D-gluconate + H+  (cytoplasm)
   Genes: ERR1203977.contigs.RAST.CDS.1581
   Rhea 12559; KEGG R02035; MetaNetX MNXR102539

10. Phosphopentomutase, EC 5.4.2.-, 5.4.2.2, 5.4.2.7
   alpha-D-Ribose 1-phosphate <-> alpha-D-Ribose 5-phosphate  (cytoplasm)
   Genes: ERR1203977.contigs.RAST.CDS.719
   MetaNetX MNXR103115

11. Phosphoribosylpyrophosphate Synthetase, EC 2.7.6.1
   ATP + alpha-D-Ribose 5-phosphate <-> AMP + H+ + 5-Phospho-alpha-D-ribose 1-diphosphate  (cytoplasm)
   Genes: ERR1203977.contigs.RAST.CDS.2315
   MetaNetX MNXR103215

12. Ribose-5-Phosphate Isomerase, EC 5.3.1.6
   alpha-D-Ribose 5-phosphate <-> D-ribulose 5-phosphate(2-)  (cytoplasm)
   Genes: ERR1203977.contigs.RAST.CDS.2295
   MetaNetX MNXR104084

13. Ribulose 5-Phosphate 3-Epimerase, EC 5.1.3.1
   D-ribulose 5-phosphate(2-) <-> D-xylulose 5-phosphate(2-)  (cytoplasm)
   Genes: ERR1203977.contigs.RAST.CDS.2807 or ERR1203977.contigs.RAST.CDS.1503
   KEGG R01529; MetaNetX MNXR104083

14. Xylulokinase, EC 2.7.1.17
   ATP + D-xylulose -> ADP + H+ + D-xylulose 5-phosphate(2-)  (cytoplasm)
   Genes: ERR1203977.contigs.RAST.CDS.1058
   KEGG R01639; MetaNetX MNXR105255

15. 2-Deoxy-D-Ribose 1-Phosphate 1, 5-Phosphomutase Ec:5.4.2.7
   2-Deoxy-D-ribose 1-phosphate <-> 2-deoxy-D-ribose 5-phosphate(2-)  (cytoplasm)
   Genes: ERR1203977.contigs.RAST.CDS.719
   MetaNetX MNXR4396

Genes: ERR1203977.contigs.RAST.CDS.1356, ERR1203977.contigs.RAST.CDS.918, ERR1203977.contigs.RAST.CDS.2411, ERR1203977.contigs.RAST.CDS.1888, ERR1203977.contigs.RAST.CDS.1368, ERR1203977.contigs.RAST.CDS.2561, ERR1203977.contigs.RAST.CDS.1581, ERR1203977.contigs.RAST.CDS.719, ERR1203977.contigs.RAST.CDS.2315, ERR1203977.contigs.RAST.CDS.2807, ERR1203977.contigs.RAST.CDS.1503, ERR1203977.contigs.RAST.CDS.2295, ERR1203977.contigs.RAST.CDS.1057, ERR1203977.contigs.RAST.CDS.1156, ERR1203977.contigs.RAST.CDS.1058

Subsystem: Pentose phosphate pathway